Nucleotide Salvage Pathway in Escherichia coli str. K-12 substr. MG1655
Subsystem of iML1515-ROS (RamanLab/minRerouting), a genome-scale metabolic model of Escherichia coli str. K-12 substr. MG1655. It holds 150 reactions and 99 genes.
The model file names no subsystems; reactions are grouped by the subsystem or pathway that their identifiers have in BiGG, VMH, KEGG or MetaCyc, so a group may be only a fragment of its pathway.

reaction | equation | compartment | EC | gene rule | PMID
2',3'-cyclic-nucleotide phosphodiesterase (UMP) (periplasm) | 2',3'-Cyclic UMP + H2O => 3 UMP + H+ | periplasm | 3.1.4.16 | cpdB [b4213] | -
3'-nucleotidase (UMP) (periplasm) | 3 UMP + H2O => Phosphate + Uridine | periplasm | 3.1.3.6 | cpdB [b4213] or phoA [b0383] | -
2',3'-cyclic-nucleotide phosphodiesterase (CMP) (periplasm) | 2',3'-Cyclic CMP + H2O => 3 CMP + H+ | periplasm | 3.1.4.16 | cpdB [b4213] | -
3'-nucleotidase (CMP) (periplasm) | 3 CMP + H2O => Cytidine + Phosphate | periplasm | 3.1.3.6 | cpdB [b4213] or phoA [b0383] or phoA [b0383] | -
2',3'-cyclic-nucleotide phosphodiesterase (AMP) (periplasm) | 2',3'-Cyclic AMP + H2O => 3 AMP + H+ | periplasm | 3.1.4.16 | cpdB [b4213] | -
3'-nucleotidase (AMP) (periplasm) | 3 AMP + H2O => Adenosine + Phosphate | periplasm | 3.1.3.6 | cpdB [b4213] or phoA [b0383] | -
2',3'-cyclic-nucleotide phosphodiesterase (GMP) (periplasm) | 2',3'-Cyclic GMP + H2O => Guanosine 3 phosphate + H+ | periplasm | 3.1.4.16 | cpdB [b4213] | -
3'-nucleotidase (GMP) (periplasm) | Guanosine 3 phosphate + H2O => Guanosine + Phosphate | periplasm | 3.1.3.6 | cpdB [b4213] or phoA [b0383] | -
Adenylate kinase | AMP + ATP <=> 2 ADP | cytosol | 2.7.4.3 | adk [b0474] | -
Adentylate kinase (GTP) | AMP + GTP <=> ADP + GDP | cytosol | 2.7.4.10, 2.7.4.4 | adk [b0474] | -
Adenylate cyclase | ATP => CAMP + Diphosphate | cytosol | 4.6.1.1 | cyaA [b3806] | -
3',5'-cyclic-nucleotide phosphodiesterase | CAMP + H2O => AMP + H+ | cytosol | 3.1.4.17, 3.1.4.53 | dosP [b1489] or cpdA [b3032] | -
ADPribose diphosphatase | ADPribose + H2O => AMP + 2 H+ + Alpha-D-Ribose 5-phosphate | cytosol | 3.6.1.13 | nudE [b3397] or nudF [b3034] | -
AMP nucleosidase | AMP + H2O => Adenine + Alpha-D-Ribose 5-phosphate | cytosol | 3.2.2.4 | amn [b1982] | -
Adenine deaminase | Adenine + H2O + H+ => Hypoxanthine + Ammonium | cytosol | 3.5.4.2 | adeD [b3665] | -
Hypoxanthine dehydrogenase | H2O + Hypoxanthine + NAD+ => H+ + NADH + Xanthine | cytosol | 1.17.1.4 | xdhA [b2866] and xdhB [b2867] and xdhC [b2868] | -
Xanthine dehydrogenase | H2O + NAD+ + Xanthine => H+ + NADH + Urate | cytosol | 1.17.1.4 | xdhA [b2866] and xdhB [b2867] and xdhC [b2868] | -
Xanthine phosphoribosyltransferase | 5-Phospho-alpha-D-ribose 1-diphosphate + Xanthine => Diphosphate + Xanthosine 5'-phosphate | cytosol | 2.4.2.22, 2.4.2.8 | gpt [b0238] | -
5'-nucleotidase (XMP) | H2O + Xanthosine 5'-phosphate => Phosphate + Xanthosine | cytosol | 3.1.3.5 | umpG [b2744] | -
Purine-nucleoside phosphorylase (Xanthosine) | Phosphate + Xanthosine => Alpha-D-Ribose 1-phosphate + Xanthine | cytosol | 2.4.2.-, 2.4.2.1 | xapA [b2407] | - Closed in the default model.
Purine-nucleoside phosphorylase (Adenosine) | Adenosine + Phosphate <=> Adenine + Alpha-D-Ribose 1-phosphate | cytosol | 2.4.2.1 | deoD [b4384] | -
Adenine phosphoribosyltransferase | Adenine + 5-Phospho-alpha-D-ribose 1-diphosphate => AMP + Diphosphate | cytosol | 2.4.2.7, 2.4.2.8 | apt [b0469] | -
Purine-nucleoside phosphorylase (Deoxyadenosine) | Deoxyadenosine + Phosphate <=> 2-Deoxy-D-ribose 1-phosphate + Adenine | cytosol | 2.4.2.1 | deoD [b4384] | -
Deoxyuridine phosphorylase | Deoxyuridine + Phosphate <=> 2-Deoxy-D-ribose 1-phosphate + Uracil | cytosol | 2.4.2.1, 2.4.2.2, 2.4.2.3 | deoA [b4382] or deoD [b4384] | -
Purine-nucleoside phosphorylase (Deoxyguanosine) | Deoxyguanosine + Phosphate <=> 2-Deoxy-D-ribose 1-phosphate + Guanine | cytosol | 2.4.2.1, 2.4.2.4 | xapA [b2407] or deoD [b4384] | -
Purine-nucleoside phosphorylase (Deoxyinosine) | Deoxyinosine + Phosphate <=> 2-Deoxy-D-ribose 1-phosphate + Hypoxanthine | cytosol | 2.4.2.1, 2.4.2.4 | deoD [b4384] or xapA [b2407] | -
Thymidine phosphorylase | Phosphate + Thymidine <=> 2-Deoxy-D-ribose 1-phosphate + Thymine | cytosol | 2.4.2.2, 2.4.2.4 | deoA [b4382] | -
Hypoxanthine phosphoribosyltransferase (Hypoxanthine) | Hypoxanthine + 5-Phospho-alpha-D-ribose 1-diphosphate => IMP + Diphosphate | cytosol | 2.4.2.8 | gpt [b0238] or hpt [b0125] | -
5'-nucleotidase (IMP) | H2O + IMP => Inosine + Phosphate | cytosol | 3.1.3.5, 3.1.3.99 | umpG [b2744] or yrfG [b3399] | -
Inosine hydrolase | H2O + Inosine => Hypoxanthine + D-Ribose | cytosol | 3.2.2.1, 3.2.2.2, 3.2.2.8 | rihC [b0030] | -
Purine-nucleoside phosphorylase (Inosine) | Inosine + Phosphate <=> Hypoxanthine + Alpha-D-Ribose 1-phosphate | cytosol | 2.4.2.1, 2.4.2.15 | xapA [b2407] or deoD [b4384] | -
Purine-nucleoside phosphorylase (Guanosine) | Guanosine + Phosphate <=> Guanine + Alpha-D-Ribose 1-phosphate | cytosol | 2.4.2.1, 2.4.2.15 | xapA [b2407] or deoD [b4384] | -
Guanine deaminase | Guanine + H2O + H+ => Ammonium + Xanthine | cytosol | 3.5.4.3 | guaD [b2883] | -
Guanine phosphoribosyltransferase | Guanine + 5-Phospho-alpha-D-ribose 1-diphosphate => GMP + Diphosphate | cytosol | 2.4.2.22, 2.4.2.7, 2.4.2.8 | hpt [b0125] or gpt [b0238] | -
Guanylate kinase (GMP:ATP) | ATP + GMP <=> ADP + GDP | cytosol | 2.7.4.8 | gmk [b3648] | -
5'-nucleotidase (GMP) | GMP + H2O => Guanosine + Phosphate | cytosol | 3.1.3.5 | umpG [b2744] or yrfG [b3399] or yfdR [b2361] or umpH [b0675] | -
Guanosine kinase | ATP + Guanosine => ADP + GMP + H+ | cytosol | 2.7.1.73 | gsk [b0477] | -
Pyrimidine-nucleoside phosphorylase (uracil) | Phosphate + Uridine <=> Alpha-D-Ribose 1-phosphate + Uracil | cytosol | 2.4.2.2, 2.4.2.3 | udp [b3831] | -
Dihydrouracil dehydrogenase (NAD) | 5,6-dihydrouracil + NAD+ <=> H+ + NADH + Uracil | cytosol | 1.3.1.1 | preA [b2147] and preT [b2146] | -
Pyrimidine oxygenase | 1.00056 H+ + 1.00086 NADH + 1.00102 O2 + Uracil => 0.000710318 Hydrogen peroxide + 1.00086 NAD+ + 0.000305243 Superoxide anion + Ureidoacrylate peracid | cytosol | - | rutF [b1007] and rutA [b1012] | -
Peroxyureidoacrylate hydrolase | H2O + Ureidoacrylate peracid => Carbamate + H+ + Peroxyaminoacrylate | cytosol | 3.5.1.110 | rutB [b1011] | -
Carbamate deaminase | Carbamate + 2 H+ => CO2 + Ammonium | cytosol | 3.5.1.110, 4.2.1.104 | none (spontaneous) | -
Peroxyaminoacrylate reductase | NADH + Peroxyaminoacrylate => 3-Aminoacrylate + H2O + NAD+ | cytosol | - | rutC [b1010] | -
3-aminoacrylate hydrolase | 3-Aminoacrylate + H2O + H+ => Malonate semialdehyde + Ammonium | cytosol | 3.5.1.- | rutD [b1009] | -
Malonic semialdehyde reductase | H+ + Malonate semialdehyde + NADPH => 3-Hydroxypropanoate + NADP+ | cytosol | 1.1.1.-, 1.1.1.298 | rutE [b1008] or ydfG [b1539] | -
Uracil phosphoribosyltransferase | 5-Phospho-alpha-D-ribose 1-diphosphate + Uracil => Diphosphate + UMP | cytosol | 2.4.2.9 | upp [b2498] | -
5'-nucleotidase (UMP) | H2O + UMP => Phosphate + Uridine | cytosol | 3.1.3.5 | umpG [b2744] or yjjG [b4374] or umpH [b0675] | -
Uridine kinase  ATPUridine | ATP + Uridine => ADP + H+ + UMP | cytosol | 2.7.1.213, 2.7.1.48 | udk [b2066] | -
UMP kinase | ATP + UMP <=> ADP + UDP | cytosol | 2.7.4.14, 2.7.4.22, 2.7.4.4 | cmk [b0910] or pyrH [b0171] | -
Uridine kinase (GTP:Uridine) | GTP + Uridine => GDP + H+ + UMP | cytosol | 2.7.1.48 | udk [b2066] | -
Insosine kinase | ATP + Inosine => ADP + H+ + IMP | cytosol | 2.7.1.73 | gsk [b0477] | -
Xanthosine hydrolase | H2O + Xanthosine => D-Ribose + Xanthine | cytosol | 3.2.2.1 | rihC [b0030] | -
Ap4A synthetase | 2 ATP + H+ => P1,P4-Bis(5'-adenosyl) tetraphosphate + Diphosphate | cytosol | 2.7.7 | lysU [b4129] | -
Ap4A hydrolase | P1,P4-Bis(5'-adenosyl) tetraphosphate + H2O => 2 ADP + 2 H+ | cytosol | 3.6.1.41 | apaH [b0049] | -
Ap5A hydrolase | P1,P5-Bis(5'-adenosyl) pentaphosphate + H2O => ADP + ATP + 2 H+ | cytosol | 3.6.1.61 | apaH [b0049] | -
ATP amine hydrolysis (spontaneous) | ATP + H2O + H+ => ITP + Ammonium | cytosol | 3.5.4.17, 3.5.4.18 | none (spontaneous) | -
Adentylate kinase (ITP) | AMP + ITP <=> ADP + IDP | cytosol | - | adk [b0474] | -
Nucleoside-triphosphatase (ITP) | H2O + ITP => H+ + IDP + Phosphate | cytosol | 3.6.1, 3.6.1.5 | rsgA [b4161] or yjjX [b4394] | -
Nucleoside triphosphate pyrophosphorylase (itp) | H2O + ITP => H+ + IMP + Diphosphate | cytosol | 3.6.1.-, 3.6.1.8, 3.6.1.9 | rdgB [b2954] | -
CMP nucleosidase | CMP + H2O => Cytosine + Alpha-D-Ribose 5-phosphate | cytosol | 3.2.2.10 | - | -
Cytosine deaminase | Cytosine + H2O + H+ => Ammonium + Uracil | cytosol | 3.5.4.1 | codA [b0337] | -
Cytidylate kinase (CMP) | ATP + CMP <=> ADP + CDP | cytosol | 2.7.4.14, 2.7.4.25 | cmk [b0910] | -
CDP phosphohydrolase | CDP + H2O => CMP + H+ + Phosphate | cytosol | 3.6.1.5, 3.6.1.6 | yibQ [b3614] | -
Nucleoside-diphosphate kinase (ATP:CDP) | ATP + CDP <=> ADP + CTP | cytosol | 2.7.4.6 | ndk [b2518] or adk [b0474] | -
Nucleoside-triphosphatase (CTP) | CTP + H2O => CDP + H+ + Phosphate | cytosol | 3.6.1.15, 3.6.1.5 | rsgA [b4161] | -
Pyruvate kinase(4) | CDP + H+ + Phosphoenolpyruvate => CTP + Pyruvate | cytosol | 2.7.1.40 | pykA [b1854] | -
Nucleoside triphosphate pyrophosphorylase (ctp) | CTP + H2O => CMP + H+ + Diphosphate | cytosol | 3.6.1.65, 3.6.1.8, 3.6.1.9 | nudG [b1759] or mazG [b2781] | -
Ribonucleoside-triphosphate reductase (CTP) (flavodoxin) | CTP + 2.00081 Flavodoxin reduced + 1.99973 H+ + 0.000939594 O2 => DCTP + 2.00081 Flavodoxin semi oxidized + 0.000671505 Hydrogen peroxide + H2O + 0.000268089 Superoxide anion | cytosol | - | (fpr [b3924] and fldA [b0684] and nrdD [b4238] and nrdG [b4237]) or (fpr [b3924] and fldB [b2895] and nrdD [b4238] and nrdG [b4237]) or (fldB [b2895] and nrdD [b4238]) or (fldA [b0684] and nrdD [b4238]) | - Closed in the default model.
DCTP deaminase | DCTP + H2O + H+ => DUTP + Ammonium | cytosol | 3.5.4.13 | dcd [b2065] | -
DUTP diphosphatase | DUTP + H2O => DUMP + H+ + Diphosphate | cytosol | 3.6.1.-, 3.6.1.23, 3.6.1.9 | dut [b3640] or nudI [b2251] | -
5'-nucleotidase (dUMP) | DUMP + H2O => Deoxyuridine + Phosphate | cytosol | 3.1.3.5, 3.1.3.89 | umpG [b2744] or yjjG [b4374] or yfbR [b2291] or yfdR [b2361] | -
Deoxyuridine kinase (ATP:Deoxyuridine) | ATP + Deoxyuridine => ADP + DUMP + H+ | cytosol | 2.7.1.145, 2.7.1.21 | tdk [b1238] | -
Thymidylate synthase | DUMP + 5,10-Methylenetetrahydrofolate => 7,8-Dihydrofolate + DTMP | cytosol | 2.1.1.45 | thyA [b2827] | -
DTMP kinase | ATP + DTMP <=> ADP + DTDP | cytosol | 2.7.4.12, 2.7.4.13, 2.7.4.9 | tmk [b1098] | -
Nucleoside-diphosphate kinase (ATP:dTDP) | ATP + DTDP <=> ADP + DTTP | cytosol | 2.7.4.6 | adk [b0474] or ndk [b2518] | -
Nucleoside triphosphate pyrophosphorylase (dttp) | DTTP + H2O => DTMP + H+ + Diphosphate | cytosol | 3.6.1.19, 3.6.1.9 | mazG [b2781] or nudI [b2251] or yhdE [b3248] | -
5'-nucleotidase (dTMP) | DTMP + H2O => Phosphate + Thymidine | cytosol | 3.1.3.35, 3.1.3.5, 3.1.3.89 | umpG [b2744] or yjjG [b4374] or yfbR [b2291] or yfdR [b2361] | -
Thymidine kinase (ATP:thymidine) | ATP + Thymidine => ADP + DTMP + H+ | cytosol | 2.7.1.145, 2.7.1.21 | tdk [b1238] | -
RE2954 | DTDP + H+ + Phosphoenolpyruvate => DTTP + Pyruvate | cytosol | - | pykA [b1854] | -
Nucleoside-diphosphate kinase (ATP:dUDP) | ATP + DUDP <=> ADP + DUTP | cytosol | 2.7.4.6 | adk [b0474] or ndk [b2518] | -
Nucleoside-diphosphate kinase (ATP:dCDP) | ATP + DCDP <=> ADP + DCTP | cytosol | 2.7.4.6 | adk [b0474] or ndk [b2518] | -
Nucleoside triphosphate pyrophosphorylase (dctp) | DCTP + H2O => DCMP + H+ + Diphosphate | cytosol | 3.6.1.12, 3.6.1.65, 3.6.1.9 | nudI [b2251] or mazG [b2781] or nudG [b1759] | -
Cytidylate kinase (dCMP) | ATP + DCMP <=> ADP + DCDP | cytosol | 2.7.4.13, 2.7.4.14, 2.7.4.25 | cmk [b0910] | -
5'-nucleotidase (dCMP) | DCMP + H2O => Deoxycytidine + Phosphate | cytosol | 3.1.3.5, 3.1.3.89 | umpG [b2744] or yfbR [b2291] or yfdR [b2361] | -
Deoxycytidine deaminase | Deoxycytidine + H2O + H+ => Deoxyuridine + Ammonium | cytosol | 3.5.4.5 | cdd [b2143] | - Closed in the default model.
Ribonucleoside-diphosphate reductase (CDP) | CDP + Reduced thioredoxin => DCDP + H2O + Oxidized thioredoxin | cytosol | 1.17.4.1 | (trxA [b3781] and (nrdA [b2234] and nrdB [b2235])) or (trxC [b2582] and (nrdA [b2234] and nrdB [b2235])) | -
Ribonucleoside-diphosphate reductase (CDP) (glutaredoxin) | CDP + Glutaredoxin (reduced) => DCDP + Glutaredoxin (oxidized) + H2O | cytosol | - | (grxA [b0849] and (nrdE [b2675] and nrdF [b2676])) or ((nrdE [b2675] and nrdF [b2676]) and grxC [b3610]) or ((nrdE [b2675] and nrdF [b2676]) and grxB [b1064]) or ((nrdE [b2675] and nrdF [b2676]) and grxD [b1654]) | -
Diguanylate cyclase | 2 GTP => Cyclic diguanosine monophosphate + 2 Diphosphate | cytosol | - | dgcM [b1341] or dgcP [b1794] or dgcZ [b1535] or dgcT [b1025] or dosC [b1490] | -
Gp4G hydrolase | P1,P4-Bis(5'-guanosyl) tetraphosphate + H2O => 2 GDP + 2 H+ | cytosol | - | apaH [b0049] | -
GTP amine hydrolysis (spontaneous) | GTP + H2O + H+ => Ammonium + XTP | cytosol | - | none (spontaneous) | -
Nucleoside-triphosphatase (XTP) | H2O + XTP => H+ + Phosphate + XDP | cytosol | 3.6.1 | yjjX [b4394] | -
Nucleoside triphosphate pyrophosphorylase (xtp) | H2O + XTP => H+ + Diphosphate + Xanthosine 5'-phosphate | cytosol | 3.6.1.-, 3.6.1.66 | rdgB [b2954] | -
Guanylate cyclase | GTP => 3',5'-Cyclic GMP + Diphosphate | cytosol | 4.6.1.1, 4.6.1.2 | - | -
3',5'-cyclic-nucleotide phosphodiesterase | 3',5'-Cyclic GMP + H2O => GMP + H+ | cytosol | 3.1.4.17, 3.1.4.35 | dosP [b1489] | -
Linear diguanylate phosphodiesterase | 5-Phosphoguanylyl(3->5)guanosine + H2O => 2 GMP + H+ | cytosol | - | pdeR [b1285] | -
Nucleoside diphosphatase  GDP | GDP + H2O => GMP + H+ + Phosphate | cytosol | 3.6.1.42, 3.6.1.5, 3.6.1.6 | nudJ [b1134] or yibQ [b3614] | -
Nucleoside diphosphatase  UDP | H2O + UDP => H+ + Phosphate + UMP | cytosol | 3.1.3.2, 3.6.1.5, 3.6.1.6 | yibQ [b3614] | -
Nucleoside-diphosphate kinase (ATP:GDP) | ATP + GDP <=> ADP + GTP | cytosol | 2.7.4.6 | adk [b0474] or ndk [b2518] | -
Nucleoside-diphosphate kinase (ATP:UDP) | ATP + UDP <=> ADP + UTP | cytosol | 2.7.4.6 | adk [b0474] or ndk [b2518] | -
Nucleoside triphosphate pyrophosphorylase (utp) | H2O + UTP => H+ + Diphosphate + UMP | cytosol | 3.6.1.8, 3.6.1.9 | mazG [b2781] or yhdE [b3248] | -
Ribonucleoside-triphosphate reductase (UTP) (flavodoxin) | 2.00092 Flavodoxin reduced + 1.99973 H+ + 0.00105416 O2 + UTP => DUTP + 2.00092 Flavodoxin semi oxidized + 0.000780805 Hydrogen peroxide + H2O + 0.000273358 Superoxide anion | cytosol | - | (fpr [b3924] and fldA [b0684] and nrdD [b4238] and nrdG [b4237]) or (fpr [b3924] and fldB [b2895] and nrdD [b4238] and nrdG [b4237]) or (fldA [b0684] and nrdD [b4238]) or (fldB [b2895] and nrdD [b4238]) | - Closed in the default model.
Nicotinate-nucleotide adenylyltransferase | ATP + H+ + Nicotinate D-ribonucleotide <=> Deamino-NAD+ + Diphosphate | cytosol | 2.7.7.1, 2.7.7.18 | nadD [b0639] | -
5'-nucleotidase (XMP) | H2O + Xanthosine 5'-phosphate => Phosphate + Xanthosine | periplasm | 3.1.3.5 | aphA [b4055] or ushA [b0480] | -
5'-nucleotidase (IMP) | H2O + IMP => Inosine + Phosphate | periplasm | 3.1.3.5, 3.1.3.99 | ushA [b0480] or aphA [b4055] | -
5'-nucleotidase (dIMP) (periplasm) | DIMP C10H12N4O7P + H2O => Deoxyinosine + Phosphate | periplasm | - | ushA [b0480] or aphA [b4055] | -
5'-nucleotidase (dUMP) | DUMP + H2O => Deoxyuridine + Phosphate | periplasm | 3.1.3.5, 3.1.3.89 | ushA [b0480] or aphA [b4055] | -
5'-nucleotidase (UMP) | H2O + UMP => Phosphate + Uridine | periplasm | 3.1.3.5 | aphA [b4055] or ushA [b0480] or phoA [b0383] | -
5'-nucleotidase (dCMP) | DCMP + H2O => Deoxycytidine + Phosphate | periplasm | 3.1.3.5, 3.1.3.89 | ushA [b0480] or aphA [b4055] | -
5'-nucleotidase (CMP) | CMP + H2O => Cytidine + Phosphate | cytosol | 3.1.3.5, 3.1.3.91 | umpG [b2744] or umpH [b0675] | -
Cytidine deaminase | Cytidine + H2O + H+ => Ammonium + Uridine | cytosol | 3.5.4.5 | cdd [b2143] | - Closed in the default model.
ATP:cytidine 5'-phosphotransferase | ATP + Cytidine => ADP + CMP + H+ | cytosol | 2.7.1.213, 2.7.1.48 | udk [b2066] | -
Cytidine kinase (GTP) | Cytidine + GTP => CMP + GDP + H+ | cytosol | 2.7.1.213, 2.7.1.48 | udk [b2066] | -
5'-nucleotidase (CMP) | CMP + H2O => Cytidine + Phosphate | periplasm | 3.1.3.5, 3.1.3.91 | ushA [b0480] or aphA [b4055] or phoA [b0383] | -
5'-nucleotidase (dTMP) | DTMP + H2O => Phosphate + Thymidine | periplasm | 3.1.3.35, 3.1.3.5, 3.1.3.89 | aphA [b4055] or ushA [b0480] | -
5'-nucleotidase (dAMP) | DAMP + H2O => Deoxyadenosine + Phosphate | periplasm | 3.1.3.5, 3.1.3.89 | ushA [b0480] or aphA [b4055] | -
5'-nucleotidase (AMP) | AMP + H2O => Adenosine + Phosphate | cytosol | 3.1.3.5 | umpG [b2744] or yfdR [b2361] or yrfG [b3399] or umpH [b0675] | -
Adenosine deaminase | Adenosine + H2O + H+ => Inosine + Ammonium | cytosol | 3.5.4.4 | add [b1623] | - Closed in the default model.
Adenosine kinase | Adenosine + ATP => ADP + AMP + H+ | cytosol | 2.7.1.20, 2.7.1.74 | adk [b0474] | -
5'-nucleotidase (AMP) | AMP + H2O => Adenosine + Phosphate | periplasm | 3.1.3.5 | ushA [b0480] or aphA [b4055] or phoA [b0383] | -
5'-nucleotidase (dGMP) | DGMP + H2O => Deoxyguanosine + Phosphate | periplasm | 3.1.3.5, 3.1.3.89 | aphA [b4055] or ushA [b0480] | -
5'-nucleotidase (GMP) | GMP + H2O => Guanosine + Phosphate | periplasm | 3.1.3.5 | ushA [b0480] or aphA [b4055] or phoA [b0383] | -
Nucleoside-triphosphatase (GTP) | GTP + H2O => GDP + H+ + Phosphate | cytosol | 3.6.1.15, 3.6.1.5, 3.6.5.1 | rsgA [b4161] or yjiA [b4352] or hypB [b2727] or argK [b2918] or yeiR [b2173] or selB [b3590] or hflX [b4173] | -
Nucleoside-triphosphatase (GTP) (periplasm) | GTP + H2O => GDP + H+ + Phosphate | periplasm | 3.6.1.15, 3.6.1.5, 3.6.5.1 | appA [b0980] | -
Nucleoside triphosphate pyrophosphorylase (gtp) | GTP + H2O => GMP + H+ + Diphosphate | cytosol | 3.6.1.-, 3.6.1.8, 3.6.1.9 | mutT [b0099] or mazG [b2781] | -
Nucleoside triphosphate pyrophosphorylase (atp) | ATP + H2O => AMP + H+ + Diphosphate | cytosol | 3.6.1.8, 3.6.1.9 | mazG [b2781] or ycaO [b0905] | -
Nucleoside triphosphate tripolyhydrolase | GTP + H2O => Guanosine + Inorganic triphosphate | cytosol | - | dgt [b0160] | -
Pyruvate kinase(2) | H+ + Phosphoenolpyruvate + UDP => Pyruvate + UTP | cytosol | 2.7.1.40 | pykA [b1854] | -
Pyruvate kinase(3) | GDP + H+ + Phosphoenolpyruvate => GTP + Pyruvate | cytosol | 2.7.1.40 | pykA [b1854] | -
Ribonucleoside-diphosphate reductase (ADP) | ADP + Reduced thioredoxin => DADP + H2O + Oxidized thioredoxin | cytosol | 1.17.4.1 | (trxC [b2582] and (nrdA [b2234] and nrdB [b2235])) or (trxA [b3781] and (nrdA [b2234] and nrdB [b2235])) | -
Deoxyadenylate kinase | ATP + DAMP <=> ADP + DADP | cytosol | 2.7.4.11, 2.7.4.13, 2.7.4.3 | adk [b0474] | -
Nucleoside-diphosphate kinase (ATP:dADP) | ATP + DADP <=> ADP + DATP | cytosol | 2.7.4.6 | adk [b0474] or ndk [b2518] | -
DATP amine hydrolysis (spontaneous) | DATP + H2O + H+ => DITP(4-) + Ammonium | cytosol | - | none (spontaneous) | -
Nucleoside-triphosphatase (dITP) | DITP(4-) + H2O => DIDP; 2'-deoxyinosine-5'-diphosphate(3-) + H+ + Phosphate | cytosol | - | yjjX [b4394] | -
Nucleoside triphosphate pyrophosphorylase (ditp) | DITP(4-) + H2O => DIMP C10H12N4O7P + H+ + Diphosphate | cytosol | 3.6.1.-, 3.6.1.66 | rdgB [b2954] | -
5'-nucleotidase (dIMP) | DIMP C10H12N4O7P + H2O => Deoxyinosine + Phosphate | cytosol | - | umpG [b2744] or yfbR [b2291] or yrfG [b3399] or yfdR [b2361] | -
Nucleoside triphosphate pyrophosphorylase (datp) | DATP + H2O => DAMP + H+ + Diphosphate | cytosol | 3.6.1.19, 3.6.1.9 | nudB [b1865] or mazG [b2781] | -
5'-nucleotidase (dAMP) | DAMP + H2O => Deoxyadenosine + Phosphate | cytosol | 3.1.3.5, 3.1.3.89 | umpG [b2744] or yfbR [b2291] or yfdR [b2361] | -
Deoxyadenosine deaminase | Deoxyadenosine + H2O + H+ => Deoxyinosine + Ammonium | cytosol | 3.5.4.4 | add [b1623] | - Closed in the default model.
Ribonucleoside-diphosphate reductase (ADP) (glutaredoxin) | ADP + Glutaredoxin (reduced) => DADP + Glutaredoxin (oxidized) + H2O | cytosol | - | ((nrdE [b2675] and nrdF [b2676]) and grxB [b1064]) or ((nrdE [b2675] and nrdF [b2676]) and grxC [b3610]) or (grxA [b0849] and (nrdE [b2675] and nrdF [b2676])) or ((nrdE [b2675] and nrdF [b2676]) and grxD [b1654]) | -
Ribonucleoside-diphosphate reductase (GDP) | GDP + Reduced thioredoxin => DGDP + H2O + Oxidized thioredoxin | cytosol | 1.17.4.1 | (trxA [b3781] and (nrdA [b2234] and nrdB [b2235])) or (trxC [b2582] and (nrdA [b2234] and nrdB [b2235])) | -
Deoxyguanylate kinase (dGMP:ATP) | ATP + DGMP <=> ADP + DGDP | cytosol | 2.7.4.12, 2.7.4.13, 2.7.4.8 | gmk [b3648] | -
Nucleoside-diphosphate kinase (ATP:dGDP) | ATP + DGDP <=> ADP + DGTP | cytosol | 2.7.4.6 | adk [b0474] or ndk [b2518] | -
Nucleoside triphosphate pyrophosphorylase (dgtp) | DGTP + H2O => DGMP + H+ + Diphosphate | cytosol | 3.6.1.-, 3.6.1.19, 3.6.1.9 | mutT [b0099] or mazG [b2781] | -
5'-nucleotidase (dGMP) | DGMP + H2O => Deoxyguanosine + Phosphate | cytosol | 3.1.3.5, 3.1.3.89 | umpG [b2744] or yfbR [b2291] or yrfG [b3399] or yfdR [b2361] | -
Nucleoside triphosphate tripolyhydrolase | DGTP + H2O => Deoxyguanosine + Inorganic triphosphate | cytosol | 3.1.5.1 | dgt [b0160] | -
Ribonucleoside-diphosphate reductase (GDP) (glutaredoxin) | GDP + Glutaredoxin (reduced) => DGDP + Glutaredoxin (oxidized) + H2O | cytosol | - | (grxA [b0849] and (nrdE [b2675] and nrdF [b2676])) or ((nrdE [b2675] and nrdF [b2676]) and grxB [b1064]) or ((nrdE [b2675] and nrdF [b2676]) and grxD [b1654]) or ((nrdE [b2675] and nrdF [b2676]) and grxC [b3610]) | -
Ribonucleoside-diphosphate reductase (UDP) | Reduced thioredoxin + UDP => DUDP + H2O + Oxidized thioredoxin | cytosol | 1.17.4.1 | (trxA [b3781] and (nrdA [b2234] and nrdB [b2235])) or ((nrdA [b2234] and nrdB [b2235]) and trxC [b2582]) | -
Ribonucleoside-diphosphate reductase (UDP) (glutaredoxin) | Glutaredoxin (reduced) + UDP => DUDP + Glutaredoxin (oxidized) + H2O | cytosol | - | (grxA [b0849] and (nrdE [b2675] and nrdF [b2676])) or ((nrdE [b2675] and nrdF [b2676]) and grxC [b3610]) or ((nrdE [b2675] and nrdF [b2676]) and grxD [b1654]) or ((nrdE [b2675] and nrdF [b2676]) and grxB [b1064]) | -
Ribonucleoside-triphosphate reductase (ATP) (flavodoxin) | ATP + 2.00095 Flavodoxin reduced + 1.99972 H+ + 0.0010924 O2 => DATP + 2.00095 Flavodoxin semi oxidized + 0.000812298 Hydrogen peroxide + H2O + 0.0002801 Superoxide anion | cytosol | - | (fpr [b3924] and fldA [b0684] and nrdD [b4238] and nrdG [b4237]) or (fpr [b3924] and fldB [b2895] and nrdD [b4238] and nrdG [b4237]) or (fldA [b0684] and nrdD [b4238]) or (fldB [b2895] and nrdD [b4238]) | - Closed in the default model.
Ribonucleoside-triphosphate reductase (GTP) (flavodoxin) | 2.001 Flavodoxin reduced + GTP + 1.99958 H+ + 0.00121062 O2 => DGTP + 2.001 Flavodoxin semi oxidized + 0.00078565 Hydrogen peroxide + H2O + 0.000424971 Superoxide anion | cytosol | - | (fpr [b3924] and fldB [b2895] and nrdD [b4238] and nrdG [b4237]) or (fldB [b2895] and nrdD [b4238]) or (fpr [b3924] and fldA [b0684] and nrdD [b4238] and nrdG [b4237]) or (fldA [b0684] and nrdD [b4238]) | - Closed in the default model.